De Novo Triacylglycerol Biosynthesis TG(i-24:0/i-24:0/i-18:0) (SMP0043316, PW044220)

Organism: Homo sapiens
Category: Metabolic

Summary
A triglyceride (TG, triacylglycerol, TAG, or triacylglyceride) is an ester derived from glycerol and three fatty acids. Triglycerides are the main constituents of body fat in humans and other animals, as well as vegetable fat. They are also present in the blood to enable the bidirectional transference of adipose fat and blood glucose from the liver, and are a major component of human skin oils. (Wikipedia) De novo biosynthesis of triglycerides is also known as the phosphatidic acid pathway, and it is mainly associated with the liver and adipose tissue. All membrane-localized enzymes are coloured dark green in the image. First, dihydroxyacetone phosphate (or glycerone phosphate) from glycolysis is used by the cytosolic enzyme glycerol-3-phosphate dehydrogenase [NAD(+)] to synthesize sn-glycerol 3-phosphate. Second, the mitochondrial outer membrane enzyme glycerol-3-phosphate acyltransferase esterifies an acyl-group to the sn-1 position of sn-glycerol 3-phosphate to form 1-acyl-sn-glycerol 3-phosphate (lysophosphatidic acid or LPA). The next three steps are localized to the endoplasmic reticulum membrane. The enzyme 1-acyl-sn-glycerol-3-phosphate acyltransferase converts LPA into phosphatidic acid (1,2-diacyl-sn-glycerol 3-phosphate) by esterifying an acyl-group to the sn-2 position of the glycerol backbone. Next, magnesium-dependent phosphatidate phosphatase catalyzes the conversion of phosphatidic acid into diacylglycerol. Last, the enzyme diacylglycerol O-acyltransferase synthesizes triacylglycerol from diacylglycerol and a fatty acyl-CoA.

Reactions
1. NADH + Dihydroxyacetone phosphate + Hydrogen Ion => NAD + Glycerol 3-phosphate; catalyst: Glycerol-3-phosphate dehydrogenase [NAD(+)], cytoplasmic (GPD1)
2. Isotetracosanoyl-CoA + Glycerol 3-phosphate => Coenzyme A + LPA(i-24:0/0:0); catalyst: Glycerol-3-phosphate acyltransferase 1, mitochondrial (GPAM)
3. Isotetracosanoyl-CoA + LPA(i-24:0/0:0) => Coenzyme A + PA(i-24:0/i-24:0); catalyst: 1-acyl-sn-glycerol-3-phosphate acyltransferase alpha (AGPAT1)
4. Water + PA(i-24:0/i-24:0) => Phosphate + DG(i-24:0/i-24:0/0:0); catalyst: Phosphatidate phosphatase LPIN1 (LPIN1)
5. Isooctadecanoyl-CoA + DG(i-24:0/i-24:0/0:0) => Coenzyme A + TG(i-24:0/i-24:0/i-18:0); catalyst: Diacylglycerol O-acyltransferase 1 (DGAT1)

Linked pathways
Glycolysis via Dihydroxyacetone phosphate

Proteins
Glycerol-3-phosphate acyltransferase 1, mitochondrial (GPAM, Q9HCL2); Glycerol-3-phosphate dehydrogenase [NAD(+)], cytoplasmic (GPD1, P21695); 1-acyl-sn-glycerol-3-phosphate acyltransferase alpha (AGPAT1, Q99943); Diacylglycerol O-acyltransferase 1 (DGAT1, O75907); Phosphatidate phosphatase LPIN1 (LPIN1, Q14693)

Metabolites
Coenzyme A; DG(i-24:0/i-24:0/0:0); Dihydroxyacetone phosphate; Glycerol 3-phosphate; Hydrogen Ion; Isooctadecanoyl-CoA; Isotetracosanoyl-CoA; LPA(i-24:0/0:0); NAD; NADH; PA(i-24:0/i-24:0); Phosphate; TG(i-24:0/i-24:0/i-18:0); Water

References
PMID 18238778, PMID 21873652, PMID 16214399, PMID 8944226, PMID 24549054, PMID 7772607, PMID 14702039, PMID 17974005